# Valine, leucine and isoleucine degradation - Staphylococcus aureus subsp. aureus Z172 (MRSA/VISA)
KEGG pathway sauz00280
Organism: Staphylococcus aureus subsp. aureus Z172 (MRSA/VISA) (Prokaryotes > Bacteria > Bacilli > Staphylococcus)
Derived from the reference map by orthology, which does not show that the pathway is active here.
Class: Metabolism > Amino acid metabolism

Reactions:
L-Leucine <=> 4-Methyl-2-oxopentanoate. L-Leucine + 2-Oxoglutarate <=> 4-Methyl-2-oxopentanoate + L-Glutamate (R01090, EC 2.6.1.42). Catalysed by branched-chain amino acid aminotransferase: SAZ172_0556.
4-Methyl-2-oxopentanoate + Thiamin diphosphate => 3-Methyl-1-hydroxybutyl-ThPP. 4-Methyl-2-oxopentanoate + Thiamin diphosphate <=> 3-Methyl-1-hydroxybutyl-ThPP + CO2 (R07601, EC 1.2.4.4). Catalysed by 2-oxoisovalerate dehydrogenase E1 component subunit alpha: bfmBAA (SAZ172_1532); 2-oxoisovalerate dehydrogenase E1 component subunit beta: bfmBAB (SAZ172_1531).
3-Methyl-1-hydroxybutyl-ThPP + Enzyme N6-(lipoyl)lysine <=> [Dihydrolipoyllysine-residue (2-methylpropanoyl)transferase] S-(3-methylbutanoyl)dihydrolipoyllysine + Thiamin diphosphate (R07602, EC 1.2.4.4). Catalysed by 2-oxoisovalerate dehydrogenase E1 component subunit alpha: bfmBAA; 2-oxoisovalerate dehydrogenase E1 component subunit beta: bfmBAB.
[Dihydrolipoyllysine-residue (2-methylpropanoyl)transferase] S-(3-methylbutanoyl)dihydrolipoyllysine => 3-Methylbutanoyl-CoA + Enzyme N6-(dihydrolipoyl)lysine. 3-Methylbutanoyl-CoA + Enzyme N6-(dihydrolipoyl)lysine <=> CoA + [Dihydrolipoyllysine-residue (2-methylpropanoyl)transferase] S-(3-methylbutanoyl)dihydrolipoyllysine (R04097, EC 2.3.1.168). Catalysed by 2-oxoisovalerate dehydrogenase E2 component (dihydrolipoyl transacylase): bfmB (SAZ172_1530).
Enzyme N6-(dihydrolipoyl)lysine => Enzyme N6-(lipoyl)lysine. Enzyme N6-(dihydrolipoyl)lysine + NAD+ <=> Enzyme N6-(lipoyl)lysine + NADH + H+ (R07618, EC 1.8.1.4). Catalysed by dihydrolipoyl dehydrogenase: pdhD (SAZ172_1035), bfmBC (SAZ172_1533).
3-Methyl-2-oxobutanoic acid + Thiamin diphosphate => 2-Methyl-1-hydroxypropyl-ThPP. 3-Methyl-2-oxobutanoic acid + Thiamin diphosphate <=> 2-Methyl-1-hydroxypropyl-ThPP + CO2 (R07599, EC 1.2.4.4). Catalysed by 2-oxoisovalerate dehydrogenase E1 component subunit alpha: bfmBAA; 2-oxoisovalerate dehydrogenase E1 component subunit beta: bfmBAB.
2-Methyl-1-hydroxypropyl-ThPP + Enzyme N6-(lipoyl)lysine <=> [Dihydrolipoyllysine-residue (2-methylpropanoyl)transferase] S-(2-methylpropanoyl)dihydrolipoyllysine + Thiamin diphosphate (R07600, EC 1.2.4.4). Catalysed by 2-oxoisovalerate dehydrogenase E1 component subunit alpha: bfmBAA; 2-oxoisovalerate dehydrogenase E1 component subunit beta: bfmBAB.
(S)-3-Methyl-2-oxopentanoic acid + Thiamin diphosphate => 2-Methyl-1-hydroxybutyl-ThPP. (S)-3-Methyl-2-oxopentanoic acid + Thiamin diphosphate <=> 2-Methyl-1-hydroxybutyl-ThPP + CO2 (R07603, EC 1.2.4.4). Catalysed by 2-oxoisovalerate dehydrogenase E1 component subunit alpha: bfmBAA; 2-oxoisovalerate dehydrogenase E1 component subunit beta: bfmBAB.
Enzyme N6-(lipoyl)lysine + 2-Methyl-1-hydroxybutyl-ThPP => [Dihydrolipoyllysine-residue (2-methylpropanoyl)transferase] S-(2-methylbutanoyl)dihydrolipoyllysine + Thiamin diphosphate. 2-Methyl-1-hydroxybutyl-ThPP + Enzyme N6-(lipoyl)lysine <=> [Dihydrolipoyllysine-residue (2-methylpropanoyl)transferase] S-(2-methylbutanoyl)dihydrolipoyllysine + Thiamin diphosphate (R07604, EC 1.2.4.4). Catalysed by 2-oxoisovalerate dehydrogenase E1 component subunit alpha: bfmBAA; 2-oxoisovalerate dehydrogenase E1 component subunit beta: bfmBAB.
[Dihydrolipoyllysine-residue (2-methylpropanoyl)transferase] S-(2-methylbutanoyl)dihydrolipoyllysine => (S)-2-Methylbutanoyl-CoA + Enzyme N6-(dihydrolipoyl)lysine. (S)-2-Methylbutanoyl-CoA + Enzyme N6-(dihydrolipoyl)lysine <=> CoA + [Dihydrolipoyllysine-residue (2-methylpropanoyl)transferase] S-(2-methylbutanoyl)dihydrolipoyllysine (R03174, EC 2.3.1.168). Catalysed by 2-oxoisovalerate dehydrogenase E2 component (dihydrolipoyl transacylase): bfmB.
2-Methylacetoacetyl-CoA => Propanoyl-CoA + Acetyl-CoA. Propanoyl-CoA + Acetyl-CoA <=> CoA + 2-Methylacetoacetyl-CoA (R00927, EC 2.3.1.16). Catalysed by acetyl-CoA acyltransferase: fadA (SAZ172_0231).
Acetyl-CoA <=> Acetoacetyl-CoA. 2 Acetyl-CoA <=> CoA + Acetoacetyl-CoA (R00238, EC 2.3.1.16, 2.3.1.9). Catalysed by acetyl-CoA C-acetyltransferase: thl (SAZ172_0356), SAZ172_0578; acetyl-CoA acyltransferase: fadA.
Acetyl-CoA + Acetoacetyl-CoA => (S)-3-Hydroxy-3-methylglutaryl-CoA. (S)-3-Hydroxy-3-methylglutaryl-CoA + CoA <=> Acetyl-CoA + H2O + Acetoacetyl-CoA (R01978, EC 2.3.3.10). Catalysed by hydroxymethylglutaryl-CoA synthase: mvaS (SAZ172_2645).
[Dihydrolipoyllysine-residue (2-methylpropanoyl)transferase] S-(2-methylpropanoyl)dihydrolipoyllysine => 2-Methylpropanoyl-CoA + Enzyme N6-(dihydrolipoyl)lysine. 2-Methylpropanoyl-CoA + Enzyme N6-(dihydrolipoyl)lysine <=> CoA + [Dihydrolipoyllysine-residue (2-methylpropanoyl)transferase] S-(2-methylpropanoyl)dihydrolipoyllysine (R02662, EC 2.3.1.168). Catalysed by 2-oxoisovalerate dehydrogenase E2 component (dihydrolipoyl transacylase): bfmB.
(S)-Methylmalonate semialdehyde => Methylmalonate. (S)-Methylmalonate semialdehyde + NAD+ + H2O <=> Methylmalonate + NADH + H+ (R03869, EC 1.2.1.3). Catalysed by aldehyde dehydrogenase (NAD+): SAZ172_0177, SAZ172_2226.
L-Valine <=> 3-Methyl-2-oxobutanoic acid. L-Valine + 2-Oxoglutarate <=> 3-Methyl-2-oxobutanoic acid + L-Glutamate (R01214, EC 2.6.1.42). Catalysed by branched-chain amino acid aminotransferase: SAZ172_0556.
L-Isoleucine <=> (S)-3-Methyl-2-oxopentanoic acid. L-Isoleucine + 2-Oxoglutarate <=> (S)-3-Methyl-2-oxopentanoic acid + L-Glutamate (R02199, EC 2.6.1.42). Catalysed by branched-chain amino acid aminotransferase: SAZ172_0556.

Compounds on the reference map, across all species:
Acetyl-CoA; Thiamin diphosphate; Succinyl-CoA; Propanoyl-CoA; L-Leucine; 3-Methyl-2-oxobutanoic acid; Acetoacetate; L-Valine; 4-Methyl-2-oxopentanoate; Acetoacetyl-CoA; 2-Methyl-3-oxopropanoate; (S)-3-Hydroxy-3-methylglutaryl-CoA; L-Isoleucine; 2-Methylpropanoyl-CoA; (S)-3-Methyl-2-oxopentanoic acid; (S)-Methylmalonyl-CoA; (R)-3-Amino-2-methylpropanoate; (R)-Methylmalonyl-CoA; Methylmalonate; 3-Methylbutanoyl-CoA; 3-Methylcrotonyl-CoA; 3-Methylglutaconyl-CoA; L-3-Aminoisobutanoate; 2-Methylacetoacetyl-CoA; 2-Methylbut-2-enoyl-CoA; 2-Methylprop-2-enoyl-CoA; (2S,3S)-3-Hydroxy-2-methylbutanoyl-CoA; Branched chain fatty acid; 3-Hydroxyisovaleryl-CoA; (S)-3-Hydroxyisobutyryl-CoA; (S)-3-Hydroxyisobutyrate; (S)-Methylmalonate semialdehyde; Enzyme N6-(lipoyl)lysine; Enzyme N6-(dihydrolipoyl)lysine; 3-Methyl-1-hydroxybutyl-ThPP; [Dihydrolipoyllysine-residue (2-methylpropanoyl)transferase] S-(3-methylbutanoyl)dihydrolipoyllysine; 2-Methyl-1-hydroxypropyl-ThPP; [Dihydrolipoyllysine-residue (2-methylpropanoyl)transferase] S-(2-methylpropanoyl)dihydrolipoyllysine; 2-Methyl-1-hydroxybutyl-ThPP; [Dihydrolipoyllysine-residue (2-methylpropanoyl)transferase] S-(2-methylbutanoyl)dihydrolipoyllysine; (S)-2-Methylbutanoyl-CoA; 3-Hydroxyisovalerate

Related pathways:
Citrate cycle (TCA cycle); Pyrimidine metabolism; Valine, leucine and isoleucine biosynthesis; Propanoate metabolism; Terpenoid backbone biosynthesis
